JX_bin_9_pep (JianfengLiu1/Biohydrogen_GEMs_iMeta): Terpenoid backbone biosynthesis
Organism: an organism or community that the file does not name
3 reactions and 2 genes.
The model file names no subsystems; reactions are grouped by the subsystem or pathway that their identifiers have in BiGG, VMH, KEGG or MetaCyc, so a group may be only a fragment of its pathway.

- 2-C-methyl-D-erythritol 2,4-cyclodiphosphate + Nicotinamide adenine dinucleotide phosphate - reduced => 1-hydroxy-2-methyl-2-(E)-butenyl 4-diphosphate + H2O + Nicotinamide adenine dinucleotide phosphate in the cytosol. 2C-methyl-D-erythritol 2,4 cyclodiphosphate dehydratase, encoded by JX_bin_9_GM000855.
- 1-hydroxy-2-methyl-2-(E)-butenyl 4-diphosphate + H+ + Nicotinamide adenine dinucleotide phosphate - reduced => Dimethylallyl diphosphate + H2O + Nicotinamide adenine dinucleotide phosphate in the cytosol. 1-hydroxy-2-methyl-2-(E)-butenyl 4-diphosphate reductase (dmpp) (EC 1.17.1.2), encoded by JX_bin_9_GM001003.
- 1-hydroxy-2-methyl-2-(E)-butenyl 4-diphosphate + H+ + Nicotinamide adenine dinucleotide phosphate - reduced => H2O + Isopentenyl diphosphate + Nicotinamide adenine dinucleotide phosphate in the cytosol. 1-hydroxy-2-methyl-2-(E)-butenyl 4-diphosphate reductase (ipdp) (EC 1.17.1.2), encoded by JX_bin_9_GM001003.

Genes: JX_bin_9_GM001003, JX_bin_9_GM000855